A KEGG organism pathway
Organism: Micavibrio aeruginosavorus EPB (Prokaryotes > Bacteria > Bdellovibrionota > Micavibrio)
Projected from a reference pathway through KEGG orthologs, so not all of it need apply to this organism.
Only part of this genome's gene assignments is listed here.

Reactions:
* D-Glucose 1-phosphate => UDP-glucose. UTP + D-Glucose 1-phosphate <=> Diphosphate + UDP-glucose (R00289, EC 2.7.7.9). Catalysed by UTP--glucose-1-phosphate uridylyltransferase: A11S_631.
* D-Glucose => D-Glucose 6-phosphate. ATP + D-Glucose <=> ADP + D-Glucose 6-phosphate (R00299, EC 2.7.1.2). Catalysed by glucokinase: A11S_2101, A11S_526.
* D-Glucose 6-phosphate <=> D-Fructose 6-phosphate (R00771, EC 5.3.1.9). Catalysed by glucose-6-phosphate isomerase: A11S_2018.
* Cellobiose => D-Glucose. Cellobiose + H2O <=> 2 D-Glucose (R00306, EC 3.2.1.21). Catalysed by beta-glucosidase: A11S_1922.
* Cellodextrin => Cellobiose + D-Glucose. Cellodextrin + (n-2) H2O <=> (n-2) D-Glucose + Cellobiose (R02887, EC 3.2.1.21). Catalysed by beta-glucosidase: A11S_1922.
* Maltose => D-Glucose. Maltose + H2O <=> 2 D-Glucose (R00028, EC 3.2.1.20). Catalysed by alpha-glucosidase: A11S_1703.
* Sucrose => D-Glucose + D-Fructose. Sucrose + H2O <=> D-Fructose + D-Glucose (R00801, EC 3.2.1.20). Catalysed by alpha-glucosidase: A11S_1703.
* D-Fructose => D-Fructose 6-phosphate. ATP + D-Fructose <=> ADP + D-Fructose 6-phosphate (R00760, EC 2.7.1.4). Catalysed by fructokinase: A11S_1876.
* beta-D-Glucoside => D-Glucose. beta-D-Glucoside + H2O <=> D-Glucose + ROH (R03527, EC 3.2.1.21). Catalysed by beta-glucosidase: A11S_1922.

Name of this pathway: Starch and sucrose metabolism - Micavibrio aeruginosavorus EPB
KEGG pathway man00500
Class: Metabolism > Carbohydrate metabolism
